blankName (saracardoso/Metabolic_Models): Artificial reactions
Organism: Homo sapiens
9 reactions.

reaction | equation | compartment | EC | gene rule | PMID
MAR09725 | NADP+ [cytosol] + NADPH [nucleus] <=> NADP+ [nucleus] + NADPH [cytosol] | several | - | - | -
MAR00035 | (1aalpha,2beta,3alpha,11calpha)-1a,2,3,11c-tetrahydro-6,11-dimethylbenzo[6,7]phenanthro[3,4-b]oxirene-2,3-diol [cytosol] + (1R)-hydroxy-(2R)-glutathionyl-1,2-dihydronaphthalene [cytosol] + (1S)-hydroxy-(2S)-glutathionyl-1,2-dihydronaphthalene [cytosol] + 1,2-dihydroxy-3,4-epoxy-1,2,3,4-tetrahydronaphthalene [cytosol] + 1,2-naphthoquinone [cytosol] + 1,4-naphthoquinone [cytosol] + 1-naphthylamine [cytosol] + 1-nitro-5,6-dihydroxy-dihydronaphthalene [cytosol] + 1-nitro-5-glutathionyl-6-hydroxy-5,6-dihydronaphthalene [cytosol] + 1-nitro-5-hydroxy-6-glutathionyl-5,6-dihydronaphthalene [cytosol] + 1-nitro-7-glutathionyl-8-hydroxy-7,8-dihydronaphthalene [cytosol] + 1-nitro-7-hydroxy-8-glutathionyl-7,8-dihydronaphthalene [cytosol] + 2,2-dichloro-1,1-ethanediol [cytosol] + 2,3-dihydro-2-S-glutathionyl-3-hydroxy bromobenzene [cytosol] + 2-bromophenol [cytosol] + 3,4-dihydro-3-hydroxy-4-S-glutathionyl bromobenzene [cytosol] + 3-succinoylpyridine [cytosol] + 4-(methylnitrosamino)-1-(1-oxido-3-pyridinyl)-1-butanone [cytosol] + 4-(methylnitrosamino)-1-(3-pyridyl)-1-butanol glucuronide [cytosol] + 4-(methylnitrosamino)-1-(3-pyridyl-N-oxide)-1-butanol [cytosol] + 4,5-dihydro-4-hydroxy-5-S-glutathionyl-benzo[a]pyrene [cytosol] + 4-bromo-3,5-cyclohexadiene-1,2-dione [cytosol] + 6-[2,3-dihydroxy-1-(hydroxymethyl)propyl]-1,2-dihydro-7-hydroxy-9-methoxy-cyclopenta[c][1]benzopyran-3,4-dione [cytosol] + 7,8-dihydro-7-hydroxy-8-S-glutathionyl-benzo[a]pyrene [cytosol] + 7-hydroxymethyl-12-methylbenz[a]anthracene sulfate [cytosol] + 9-hydroxybenzo[a]pyrene-4,5-oxide [cytosol] + aflatoxin B1-endo-8,9-epoxide [cytosol] + aflatoxin B1-exo-8,9-epoxide-GSH [cytosol] + aflatoxin M1-8,9-epoxide [cytosol] + aflatoxin Q1 [cytosol] + benzo[a]pyrene-7,8-dihydrodiol-9,10-oxide [cytosol] + dichloroacetate [cytosol] + gamma-hydroxy-3-pyridinebutanoate [cytosol] + 2 hydrobromic acid [cytosol] + hydrochloride [cytosol] + nitrogen [cytosol] + NNAL-N-glucuronide [cytosol] + N-nitrosomethanamine [cytosol] + S-(1,2-dichlorovinyl)glutathione [cytosol] + S-(2,2-dichloro-1-hydroxy)ethyl glutathione [cytosol] + S-(2-hydroxyethyl)glutathione [cytosol] + trans-5,6-dihydro-5,6-dihydroxy-7,12-dimethylbenz[a]anthracene [cytosol] + trichloroethanol glucuronide [cytosol] => xenobiotics [extracellular] | several | - | - | - Closed in the default model.
MAR00036 | (11R)-HPETE [cytosol] + (13E)-11alpha-hydroxy-9,15-dioxoprost-13-enoate [cytosol] + (13E)-tetranor-16-carboxy-LTE4 [peroxisome] + (18R)-hydroxy-(5Z,8Z,11Z,14Z,16E)-eicosapentaenoic acid [cytosol] + 10,11-dihydro-12R-hydroxy-LTC4 [cytosol] + 10,11-dihydro-12R-hydroxy-LTC4 [mitochondria] + 10,11-dihydro-12R-hydroxy-LTC4 [peroxisome] + 10-HETE [cytosol] + 10-HETE [endoplasmic reticulum] + 10-hydroxy-octadec-(12Z)-enoate-9-beta-D-glucuronide [cytosol] + 10-hydroxy-octadec-(12Z)-enoate-9-beta-D-glucuronide [endoplasmic reticulum] + 11,12,15-THETA [cytosol] + 11,12-DHET [cytosol] + 11,12-dihydroxy-(5E,7E,9E,14Z)-eicosatetraenoate [cytosol] + 11,14,15-THETA [cytosol] + 11,15-cyclo-8,12,14-trihydroxy-(5Z,9E)-eicosadienoic acid [cytosol] + 11beta-hydroxyandrost-4-ene-3,17-dione [cytosol] + 11beta-hydroxyandrost-4-ene-3,17-dione [mitochondria] + 11beta-hydroxyandrost-4-ene-3,17-dione [endoplasmic reticulum] + 11-dehydro-thromboxane B2 [cytosol] + 11-HETE [cytosol] + 11-HpODE [cytosol] + 11-trans-LTE4 [cytosol] + 12(R)-HPETE [cytosol] + 12(S)-HHT [cytosol] + 12,20-diHETE [cytosol] + 12,20-diHETE [endoplasmic reticulum] + 12,20-dioxo-LTB4 [cytosol] + 12-epi-LTB4 [cytosol] + 12-hetre [cytosol] + 12-hydroperoxyeicosatetraenoate-glyceryl-ester [cytosol] + 12-hydroxy-13-O-D-glucuronoside-octadec-(9Z)-enoate [cytosol] + 12-hydroxy-13-O-D-glucuronoside-octadec-(9Z)-enoate [endoplasmic reticulum] + 12-hydroxy-arachidonate [endoplasmic reticulum] + 12-O-D-glucuronoside-13-hydroxyoctadec-(9Z)-enoate [cytosol] + 12-O-D-glucuronoside-13-hydroxyoctadec-(9Z)-enoate [endoplasmic reticulum] + 12-oxo-10,11-dihydro-20-COOH-LTB4 [cytosol] + 12-oxo-10,11-dihydro-20-COOH-LTB4 [endoplasmic reticulum] + 12-oxo-c-LTB3 [endoplasmic reticulum] + 12-oxoETE [cytosol] + 13(S)-HODE [cytosol] + 13,14-dihydro-15-keto-PGD2 [cytosol] + 13,14-dihydro-lipoxin A4 [cytosol] + 13-cis-retinoyl-beta-D-glucuronide [endoplasmic reticulum] + 13-HETE [cytosol] + 14,15-DHET [cytosol] + 14,15-EET [endoplasmic reticulum] + 15(S)-HEPE [cytosol] + 15(S)-HETrE [cytosol] + 15-deoxy-delta-12,14-PGD2 [cytosol] + 15-deoxy-delta-12,14-PGJ2 [cytosol] + 15-deoxy-PGD2 [cytosol] + 15-epi-lipoxin A4 [cytosol] + 15-epi-lipoxin A4 [peroxisome] + 15-epi-lipoxin A4 [endoplasmic reticulum] + 15-epi-lipoxin A5 [cytosol] + 15-epi-lipoxin A5 [peroxisome] + 15-epi-lipoxin A5 [endoplasmic reticulum] + 15-epi-lipoxin B4 [cytosol] + 15-epi-lipoxin B4 [peroxisome] + 15-epi-lipoxin B4 [endoplasmic reticulum] + 15-epi-lipoxin B5 [cytosol] + 15-epi-lipoxin B5 [peroxisome] + 15-epi-lipoxin B5 [endoplasmic reticulum] + 15-keto-prostaglandin F2alpha [cytosol] + 15-oxo-prostaglandin E2-glyceryl ester [cytosol] + 16(R)-HETE [cytosol] + 16,18-oxo-18-CoA-dinor-LTE4 [peroxisome] + 17-HETE [cytosol] + 18-COOH-LTB4 [mitochondria] + 18-COOH-LTE4 [peroxisome] + 18-HETE [cytosol] + 18-hydroxy-arachidonate [endoplasmic reticulum] + 19(S)-HETE [cytosol] + 20-hydroxy-5S-HETE [cytosol] + 20-hydroxy-LTB5 [cytosol] + 20-hydroxy-LTB5 [endoplasmic reticulum] + 20-OH-hepoxilin A3 [cytosol] + 20-OH-hepoxilin A3 [endoplasmic reticulum] + 20-trihydroxy-LTB4 [cytosol] + 3(S),10(R)-OH-octadeca-6-trans-4,12-cis-trienoate [mitochondria] + 3(S),10(R)-OH-octadeca-6-trans-4,12-cis-trienoate [peroxisome] + 5(S),6(S)-epoxy-15(R)-HEPE [nucleus] + 5(S)-HEPE [peroxisome] + 5(S)-HpEPE [nucleus] + 5,12,18R-TriHEPE [cytosol] + 5,12,20-TriHETE [cytosol] + 5,12-dihydroxy-(6E)-LTB5 [cytosol] + 5,15-DiHETE [cytosol] + 5,6-DHET [cytosol] + 5,6-EET [endoplasmic reticulum] + 5,6-epoxy-(8Z)-tetradecenoic acid [cytosol] + 5-oxo-12(R)-hydroxy-eicosa-(8E,10E,14Z)-trienoyl-CoA [cytosol] + 5-oxo-12(R)-hydroxy-eicosa-(8E,10E,14Z)-trienoyl-CoA [endoplasmic reticulum] + 5-oxo-12(S)-hydroxy-eicosa-(8E,10E,14Z)-trienoyl-CoA [cytosol] + 5-oxo-12(S)-hydroxy-eicosa-(8E,10E,14Z)-trienoyl-CoA [endoplasmic reticulum] + 6,7-dihydro-12-epi-LTB4 [cytosol] + 6,7-dihydro-12-epi-LTB4 [mitochondria] + 6,7-dihydro-12-epi-LTB4 [peroxisome] + 6,7-dihydro-LTB4 [cytosol] + 6,7-dihydro-LTB4 [mitochondria] + 6,7-dihydro-LTB4 [peroxisome] + 6,7-dihydro-LTB4 [endoplasmic reticulum] + 6-oxo-prostaglandin E1 [cytosol] + 6-oxo-prostaglandin F1alpha [endoplasmic reticulum] + 6-trans-12-epi-LTB4 [cytosol] + 6-trans-12-epi-LTB4 [mitochondria] + 6-trans-12-epi-LTB4 [peroxisome] + 6-trans-LTB4 [cytosol] + 6-trans-LTB4 [mitochondria] + 6-trans-LTB4 [peroxisome] + 7-HETE [cytosol] + 8(S)-HETE [cytosol] + 8,9-DHET [cytosol] + 8,9-EET [endoplasmic reticulum] + 8,9-epoxy-(5Z)-tetradecenoic acid [cytosol] + 8-HETE [cytosol] + 9-HETE [cytosol] + hepoxilin A3-c [cytosol] + hepoxilin A3-c [peroxisome] + leukotriene D5 [cytosol] + lipoxin A4 [nucleus] + lipoxin A4 [peroxisome] + lipoxin A4 [endoplasmic reticulum] + lipoxin B4 [peroxisome] + lipoxin B4 [endoplasmic reticulum] + malonic-dialdehyde [cytosol] + N-acetyl-LTE4 [cytosol] + N-acetyl-LTE4 [nucleus] + omega-carboxy-trinor-LTB4 [mitochondria] + omega-carboxy-trinor-LTB4 [peroxisome] + prostaglandin E2 [endoplasmic reticulum] + prostaglandin E3 [nucleus] + prostaglandin H1 [endoplasmic reticulum] + prostaglandin J2 [endoplasmic reticulum] + prostaglandin-PGB2-glyceryl ester [cytosol] + prostaglandin-PGE2-1-glyceryl ester [cytosol] + prostaglandin-PGE2-3-glyceryl ester [cytosol] + S-(11-hydroxy-9-deoxy-delta12-PGD2)-glutathione [cytosol] + S-(11-OH-9-deoxy-delta9,12-PGD2)-glutathione [cytosol] + S-(PGA1)-glutathione [cytosol] + S-(PGA2)-glutathione [cytosol] + S-(PGJ2)-glutathione [cytosol] + trioxilin A3 [cytosol] + trioxilin A3 [peroxisome] + trioxilin A3 [endoplasmic reticulum] + trioxilin B3 [cytosol] => arachidonate derivatives [extracellular] | several | - | - | -
MAR00037 | 16alpha-hydroxyestrone [cytosol] + 16alpha-hydroxyestrone [endoplasmic reticulum] + 19-hydroxytestosterone [endoplasmic reticulum] + 21-hydroxyallopregnanolone [cytosol] + 27alpha-hydroxy-7-dehydrocholesterol [cytosol] + 2-hydroxy-17beta-estradiol-1-S-glutathione [cytosol] + 2-hydroxy-17beta-estradiol-1-S-glutathione [mitochondria] + 2-hydroxy-17beta-estradiol-1-S-glutathione [peroxisome] + 2-hydroxy-17beta-estradiol-1-S-glutathione [endoplasmic reticulum] + 2-hydroxy-17beta-estradiol-4-S-glutathione [cytosol] + 2-hydroxy-17beta-estradiol-4-S-glutathione [mitochondria] + 2-hydroxy-17beta-estradiol-4-S-glutathione [peroxisome] + 2-hydroxy-17beta-estradiol-4-S-glutathione [endoplasmic reticulum] + 2-hydroxy-3-methoxy-17beta-estradiol [cytosol] + 2-hydroxy-3-methoxyestrone [cytosol] + 2-hydroxyestradiol-17beta [lysosome] + 2-hydroxyestradiol-17beta [endoplasmic reticulum] + 2-hydroxyestrone-1-S-glutathione [cytosol] + 2-hydroxyestrone-1-S-glutathione [mitochondria] + 2-hydroxyestrone-1-S-glutathione [peroxisome] + 2-hydroxyestrone-1-S-glutathione [endoplasmic reticulum] + 2-hydroxyestrone-4-S-glutathione [cytosol] + 2-hydroxyestrone-4-S-glutathione [mitochondria] + 2-hydroxyestrone-4-S-glutathione [peroxisome] + 2-hydroxyestrone-4-S-glutathione [endoplasmic reticulum] + 2-methoxyestradiol-17beta [cytosol] + 2-methoxyestrone [cytosol] + 2-methoxyestrone [endoplasmic reticulum] + 3alpha,7alpha,12alpha,25-tetrahydroxy-5beta-cholestane-24-one [endoplasmic reticulum] + 3alpha-hydroxy-5alpha-pregnan-20-one [cytosol] + 3-monoiodo-L-thyronine [endoplasmic reticulum] + 3-O-methyldopa [cytosol] + 4-(2-amino-3-hydroxyphenyl)-4-oxobutanoic acid-O-glucoside [cytosol] + 4-(methylnitrosamino)-1-(1-oxido-3-pyridinyl)-1-butanone [cytosol] + 4,6,7-trihydroxy-1,2,3,4-tetrahydroisoquinoline [cytosol] + 4,6-dihydroxyquinoline [cytosol] + 4,8-dihydroxyquinoline [cytosol] + 4-hydroxy-17beta-estradiol-2-S-glutathione [cytosol] + 4-hydroxy-17beta-estradiol-2-S-glutathione [mitochondria] + 4-hydroxy-17beta-estradiol-2-S-glutathione [peroxisome] + 4-hydroxy-17beta-estradiol-2-S-glutathione [endoplasmic reticulum] + 4-hydroxy-2-nonenal [cytosol] + 4-hydroxyestrone-2-S-glutathione [cytosol] + 4-hydroxyestrone-2-S-glutathione [mitochondria] + 4-hydroxyestrone-2-S-glutathione [peroxisome] + 4-hydroxyestrone-2-S-glutathione [endoplasmic reticulum] + 4-methoxy-17beta-estradiol [cytosol] + 4-methoxyestrone [cytosol] + estrone-2,3-semiquinone [endoplasmic reticulum] + estrone-3,4-semiquinone [endoplasmic reticulum] + methaneselenol [cytosol] => steroids [extracellular] | several | - | - | - Closed in the default model.
MAR10062: Protein pool for biomass reaction | 0.0721 glycyl-tRNA(gly) + 0.0801 L-alanyl-tRNA(ala) + 0.0512 L-arginyl-tRNA(arg) + 0.0375 L-asparaginyl-tRNA(asn) + 0.0556 L-aspartyl-tRNA(asp) + 0.0183 L-cysteinyl-tRNA(cys) + 0.0428 L-glutaminyl-tRNA(gln) + 0.0783 L-glutamyl-tRNA(glu) + 0.0228 L-histidyl-tRNA(his) + 0.0442 L-isoleucyl-tRNA(ile) + 0.0911 L-leucyl-tRNA(leu) + 0.0719 L-lysyl-tRNA(lys) + 0.0222 L-methionyl-tRNA(met) + 0.0368 L-phenylalanyl-tRNA(phe) + 0.051 L-prolyl-tRNA(pro) + 0.0661 L-seryl-tRNA(ser) + 0.0535 L-threonyl-tRNA(thr) + 0.0098 L-tryptophanyl-tRNA(trp) + 0.0281 L-tyrosyl-tRNA(tyr) + 0.0667 L-valyl-tRNA(val) => 0.0801 tRNA(ala) + 0.0512 tRNA(arg) + 0.0375 tRNA(asn) + 0.0556 tRNA(asp) + 0.0183 tRNA(cys) + 0.0428 tRNA(gln) + 0.0783 tRNA(glu) + 0.0721 tRNA(gly) + 0.0228 tRNA(his) + 0.0442 tRNA(ile) + 0.0911 tRNA(leu) + 0.0719 tRNA(lys) + 0.0222 tRNA(met) + 0.0368 tRNA(phe) + 0.051 tRNA(pro) + 0.0661 tRNA(ser) + 0.0535 tRNA(thr) + 0.0098 tRNA(trp) + 0.0281 tRNA(tyr) + 0.0667 tRNA(val) + protein pool biomass | cytosol | - | - | -
MAR13082: Generic human cell biomass reaction | 45 ATP [cytosol] + 0.0267 DNA [nucleus] + 45 H2O [cytosol] + 0.1124 RNA [cytosol] + 0.4062 glycogen [cytosol] + 0.0012 cofactor pool biomass [cytosol] + 5.3375 protein pool biomass [cytosol] + 0.2212 lipid pool biomass [cytosol] + 0.4835 metabolite pool biomass [cytosol] => 45 H+ [cytosol] + 45 Pi [cytosol] + biomass [cytosol] | several | - | - | -
MAR10063: Lipid pool for biomass reaction | 0.1155 cholesterol + 0.0115 cholesterol-ester pool + 0.0205 CL pool + 0.5029 PC-LD pool + 0.1905 PE-LD pool + 0.0692 PI pool + 0.019 PS-LD pool + 0.0613 SM pool + 0.0096 PG-CL pool => lipid pool biomass | cytosol | - | - | -
MAR10064: Small metabolite pool for biomass reaction | 0.0043 (S)-dihydroorotate + 0.0014 2,3-bisphospho-D-glycerate + 0.0022 3-phospho-D-glycerate + 0.0025 3-phosphoserine + 0.0002 acetyl-CoA + 0.0033 ADP + 0.0046 AKG + 0.0404 alanine + 0.0002 AMP + 0.0015 arginine + 0.0012 asparagine + 0.0865 aspartate + 0.0271 ATP + 0.0034 citrate + 0.0234 CoA + 0.0052 CTP + 0.0005 cysteine + 0.0001 dAMP + 0.0002 dCMP + 0.0094 DHAP + 0.0088 fructose-1,6-bisphosphate + 0.0006 fructose-6-phosphate + 0.0028 fumarate + 0.0008 GAP + 0.0002 GDP + 0.0039 glucose-6-phosphate + 0.3694 glutamate + 0.0998 glutamine + 0.0215 glycine + 0.0001 GMP + 0.0179 GSH + 0.0001 GSSG + 0.0039 GTP + 0.0024 histidine + 0.0002 isocitrate + 0.0102 isoleucine + 0.0102 leucine + 0.0029 lysine + 0.0081 malate + 0.0037 methionine + 0.0029 NAD+ + 0.0004 NADH + 0.0002 NADP+ + 0.0004 NADPH + 0.0049 phenylalanine + 0.0102 phenylpyruvate + 0.0071 proline + 0.034 pyruvate + 0.0002 ribose-5-phosphate + 0.0282 serine + 0.0388 threonine + 0.001 tryptophan + 0.0054 tyrosine + 0.0008 UDP + 0.0088 UDP-glucose + 0.0006 UDP-glucuronate + 0.052 UDP-N-acetylglucosamine + 0.0102 UTP + 0.0088 valine => metabolite pool biomass | cytosol | - | - | -
MAR10065: Cofactors and vitamins pool for biomass reaction | 0.0345 11-cis-retinol [cytosol] + 0.0172 18-hydroxy-all-trans-retinoate [cytosol] + 0.0172 18-hydroxy-all-trans-retinoate [endoplasmic reticulum] + 0.0172 24-oxo-1alpha,23,25-trihydroxyvitamin D3 [cytosol] + 0.0172 24-oxo-1alpha,23,25-trihydroxyvitamin D3 [mitochondria] + 0.0172 25-hydroxyvitamin D3-26,23-lactone [cytosol] + 0.0172 25-hydroxyvitamin D3-26,23-lactone [mitochondria] + 0.0345 3-carboxy-alpha-chromanol [cytosol] + 0.0172 4-hydroxyvitamin A1 [cytosol] + 0.0172 4-hydroxyvitamin A1 [endoplasmic reticulum] + 0.0172 4-OH-13-cis-retinal [cytosol] + 0.0172 4-OH-13-cis-retinal [endoplasmic reticulum] + 0.0172 4-OH-retinal [cytosol] + 0.0172 4-OH-retinal [endoplasmic reticulum] + 0.0345 4-oxo-13-cis-retinoate [endoplasmic reticulum] + 0.0172 4-oxo-9-cis-retinal [cytosol] + 0.0172 4-oxo-9-cis-retinal [endoplasmic reticulum] + 0.0172 4-oxo-9-cis-retinoyl-beta-glucuronide [cytosol] + 0.0172 4-oxo-9-cis-retinoyl-beta-glucuronide [endoplasmic reticulum] + 0.0172 4-oxo-all-trans-retinoate [cytosol] + 0.0172 4-oxo-all-trans-retinoate [endoplasmic reticulum] + 0.0345 4-oxoretinol [cytosol] + 0.0345 5,8-epoxy-13-cis-retinoate [cytosol] + 0.0345 9-cis-retinol [cytosol] + 0.0345 biotin [cytosol] + 0.0345 cobamide-coenzyme [mitochondria] + 0.0345 FADH2 [cytosol] + 0.0345 gamma-CEHC-glucuronide [cytosol] + 0.0345 heme [mitochondria] + 0.0345 L-carnitine [cytosol] + 0.0345 lipoic acid [cytosol] + 0.0345 N-retinylidene-N-retinylethanolamine [cytosol] + 0.0345 pyridoxal-phosphate [cytosol] + 0.0345 riboflavin [cytosol] + 0.0345 tetrahydrobiopterin [cytosol] + 0.0345 THF [cytosol] + 0.0345 thiamin-PP [cytosol] + 0.0345 ubiquinol [mitochondria] => cofactor pool biomass [cytosol] | several | - | - | -